Path2Models BMID000000140869: Glyoxylate and dicarboxylate metabolism
Organism: Mycobacterium marinum (strain ATCC BAA-535 / M)
31 reactions and 75 genes.
The model assigns no subsystems; reactions are grouped by the KEGG pathway of their KEGG reaction, so a group may be only a fragment of its pathway. Arrows are two-way because the pipeline did not curate directions.

1. isocitrate hydro-lyase (cis-aconitate-forming), EC 4.2.1.3
   H2O + cis-aconitate(3-) <-> isocitrate(3-)  (intracellular)
   Genes: MMAR_2282
   KEGG R01900

2. isocitrate glyoxylate-lyase (succinate-forming), EC 4.1.3.1
   isocitrate(3-) <-> succinate(2-) + glyoxylate  (intracellular)
   Genes: MMAR_0792 or MMAR_2821
   KEGG R00479

3. acetyl-CoA:glyoxylate C-acetyltransferase (thioester-hydrolysing, carboxymethyl-forming), EC 2.3.3.9, 4.1.3.2
   H2O + acetyl-CoA(4-) + glyoxylate <-> H(+) + CoA + (S)-malate  (intracellular)
   Genes: MMAR_2713 or MetaCyc_GJOB_2731_MONOMER
   KEGG R00472

4. (S)-malate:NAD+ oxidoreductase, EC 1.1.1.299, 1.1.1.37, 1.1.1.38
   H(+) + NADH(2-) + oxaloacetate <-> NAD(+) + (S)-malate  (intracellular)
   Genes: MMAR_4198
   KEGG R00342

5. (S)-Malate:CoA ligase (ADP-forming), EC 6.2.1.9
   CoA + ATP + (S)-malate <-> (S)-malyl-CoA + ADP + phosphate  (intracellular)
   Genes: MetaCyc_GJOB_4586_MONOMER
   KEGG R01256

6. (3S)-3-carboxy-3-hydroxypropanoyl-CoA glyoxylate-lyase (acetyl-CoA-forming), EC 4.1.3.24
   acetyl-CoA(4-) + glyoxylate <-> (S)-malyl-CoA  (intracellular)
   KEGG R00473

7. Formate:NAD+ oxidoreductase, EC 1.2.1.2
   formate + NAD(+) <-> NADH(2-) + CO(2)  (intracellular)
   Genes: MMAR_5194 or MMAR_5195 or MMAR_5196 or MetaCyc_GJOB_1664_MONOMER
   KEGG R00519

8. oxalyl-CoA carboxy-lyase (formyl-CoA-forming), EC 4.1.1.8
   H(+) + oxalyl-CoA(5-) <-> CO(2) + formyl-CoA(4-)  (intracellular)
   Genes: MMAR_0318
   KEGG R01908

9. Oxalate carboxy-lyase, EC 4.1.1.2
   H(+) + oxalate(2-) <-> CO(2) + formate  (intracellular)
   Genes: MMAR_2972
   KEGG R00522

10. glycine synthase, EC 1.4.4.2, 1.8.1.4, 2.1.2.10
   glycine + (6S)-5,6,7,8-tetrahydrofolate + NAD(+) <-> NADH(2-) + CO(2) + NH4(+) + (6R)-5,10-methylenetetrahydrofolate  (intracellular)
   Genes: MMAR_0209 or MMAR_2703 or MMAR_0210 or MMAR_3256 or MetaCyc_GJOB_210_MONOMER or MetaCyc_GJOB_3275_MONOMER
   KEGG R01221

11. 5,10-Methylenetetrahydrofolate:glycine hydroxymethyltransferase, EC 2.1.2.1
   (6R)-5,10-methylenetetrahydrofolate + H2O + glycine <-> L-serine + (6S)-5,6,7,8-tetrahydrofolate  (intracellular)
   Genes: MMAR_0208 or MMAR_4375 or MMAR_0210 or MMAR_3256 or MetaCyc_GJOB_208_MONOMER or MetaCyc_GJOB_4408_MONOMER
   KEGG R00945

12. L-Serine:glyoxylate aminotransferase, EC 2.6.1.45
   L-serine + glyoxylate <-> glycine + 3-hydroxypyruvate  (intracellular)
   Genes: MMAR_0208 or MMAR_4375
   KEGG R00588

13. Glycine:2-oxoglutarate aminotransferase, EC 2.6.1.4, 2.6.1.44
   2-oxoglutarate + glycine <-> glyoxylate + L-glutamate  (intracellular)
   Genes: MMAR_2477 or MMAR_2801
   KEGG R00372

14. L-Glutamate:ammonia ligase (ADP-forming), EC 6.3.1.2
   H(+) + L-glutamine zwitterion + ADP + phosphate <-> NH4(+) + ATP + L-glutamate  (intracellular)
   Genes: MMAR_2763 or MMAR_3289 or MMAR_3294 or MMAR_3549 or MMAR_1548 or MetaCyc_GJOB_2781_MONOMER or MetaCyc_GJOB_3308_MONOMER or MetaCyc_GJOB_3313_MONOMER
   KEGG R00253

15. L-glutamate:ferredoxin oxidoreductase (transaminating), EC 1.4.7.1
   2 H(+) + 2 reduced ferredoxin + 2-oxoglutarate + L-glutamine zwitterion <-> 2 oxidized ferredoxin + 2 L-glutamate  (intracellular)
   Genes: MetaCyc_GJOB_1232_MONOMER or MetaCyc_GJOB_5465_MONOMER or MetaCyc_GJOB_5466_MONOMER
   KEGG R00021

16. Glycolate:oxygen 2-oxidoreductase, EC 1.1.3.-, 1.1.3.15
   hydrogen peroxide + glyoxylate <-> glycolate + dioxygen  (intracellular)
   Genes: MMAR_4183
   KEGG R00475

17. glycolate:NADP+ oxidoreductase, EC 1.1.1.26, 1.1.1.79
   H(+) + NADPH + glyoxylate <-> glycolate + NADP(+)  (intracellular)
   Genes: MMAR_4183
   KEGG R00465

18. Glycolate:NAD+ oxidoreductase, EC 1.1.1.26, 1.1.1.29, 1.1.1.79
   H(+) + NADH(2-) + glyoxylate <-> glycolate + NAD(+)  (intracellular)
   Genes: MMAR_4183
   KEGG R00717

19. glycolate:acceptor 2-oxidoreductase, EC 1.1.99.14
   AH2 + glyoxylate <-> glycolate + an oxidized electron acceptor  (intracellular)
   Genes: MMAR_4183
   KEGG R00476

20. Glyoxylate:NADP+ oxidoreductase (CoA-oxalylating), EC 1.2.1.17
   H(+) + NADPH + oxalyl-CoA(5-) <-> CoA + NADP(+) + glyoxylate  (intracellular)
   KEGG R00468

21. D-Glycerate:NADP+ 2-oxidoreductase, EC 1.1.1.79, 1.1.1.81, 1.1.1.92
   H(+) + 3-hydroxypyruvate + NADPH <-> D-glycerate + NADP(+)  (intracellular)
   KEGG R01392

22. ATP:(R)-glycerate 3-phosphotransferase, EC 2.7.1.31
   H(+) + 3-phospho-D-glycerate + ADP <-> D-glycerate + ATP  (intracellular)
   Genes: MMAR_3249 or MetaCyc_GJOB_3268_MONOMER
   KEGG R01514

23. hydrogen-peroxide:hydrogen-peroxide oxidoreductase, EC 1.11.1.21, 1.11.1.6
   2 H2O + dioxygen <-> 2 hydrogen peroxide  (intracellular)
   Genes: MMAR_2060 or MMAR_5217 or MetaCyc_GJOB_2076_MONOMER or MetaCyc_GJOB_5263_MONOMER
   KEGG R00009

24. D-Ribulose 1,5-bisphosphate oxygenase, EC 4.1.1.-, 4.1.1.39
   2 H(+) + 3-phospho-D-glycerate + 2-phosphonatoglycolate(3-) <-> D-ribulose 1,5-bisphosphate(4-) + dioxygen  (intracellular)
   Genes: MMAR_1955 or MMAR_3032
   KEGG R03140

25. 10-Formyltetrahydrofolate amidohydrolase, EC 3.5.1.10
   H2O + 10-formyltetrahydrofolate(2-) <-> H(+) + formate + (6S)-5,6,7,8-tetrahydrofolate  (intracellular)
   Genes: MMAR_1753 or MetaCyc_GJOB_1763_MONOMER
   KEGG R00944

26. citrate hydro-lyase (cis-aconitate-forming), EC 4.2.1.3, 4.2.1.4
   H2O + cis-aconitate(3-) <-> citrate  (intracellular)
   Genes: MMAR_2282 or MetaCyc_GJOB_2297_MONOMER
   KEGG R01325

27. acetyl-CoA:oxaloacetate C-acetyltransferase (thioester-hydrolysing), EC 2.3.3.1, 2.3.3.3, 4.1.3.7
   H2O + acetyl-CoA(4-) + oxaloacetate <-> H(+) + CoA + citrate  (intracellular)
   Genes: MMAR_1381 or MMAR_4640 or MMAR_4643 or MMAR_1583 or MMAR_3845 or MMAR_4158 or MetaCyc_GJOB_1389_MONOMER or MetaCyc_GJOB_4675_MONOMER or MetaCyc_GJOB_4678_MONOMER
   KEGG R00351

28. Acetyl-CoA:acetyl-CoA C-acetyltransferase, EC 2.3.1.16, 2.3.1.9
   CoA + acetoacetyl-CoA(4-) <-> 2 acetyl-CoA(4-)  (intracellular)
   Genes: MMAR_0504 or MMAR_2746 or MMAR_4032 or MMAR_4075 or MMAR_4393 or MMAR_4547 or MMAR_4613 or MMAR_4677 or MMAR_4788 or MMAR_5008 or MMAR_5033 or MMAR_5045
   KEGG R00238

29. (R)-Methylmalonyl-CoA CoA-carbonylmutase, EC 5.4.99.2
   succinyl-CoA(5-) <-> (R)-methylmalonyl-CoA(5-)  (intracellular)
   Genes: MMAR_2302 or MMAR_2303 or MMAR_4797 or MMAR_4798
   KEGG R00833

30. Propanoyl-CoA:carbon-dioxide ligase (ADP-forming), EC 6.4.1.3
   H(+) + (S)-methylmalonyl-CoA(5-) + ADP + phosphate <-> ATP + bicarbonate + propionyl-CoA(4-)  (intracellular)
   Genes: MMAR_1256 or MMAR_4534
   KEGG R01859

31. (3R)-3-Hydroxybutanoyl-CoA hydro-lyase, EC 1.1.1.36, 4.2.1.55
   H2O + crotonoyl-CoA(4-) <-> (R)-3-hydroxybutanoyl-CoA(4-)  (intracellular)
   KEGG R03027

Genes: MMAR_2282, MetaCyc_GJOB_2297_MONOMER, MMAR_1381, MMAR_4640, MMAR_4643, MMAR_1583, MMAR_3845, MMAR_4158, MetaCyc_GJOB_1389_MONOMER, MetaCyc_GJOB_4675_MONOMER, MetaCyc_GJOB_4678_MONOMER, MMAR_4198, MMAR_0504, MMAR_2746, MMAR_4032, MMAR_4075, MMAR_4393, MMAR_4547, MMAR_4613, MMAR_4677, MMAR_4788, MMAR_5008, MMAR_5033, MMAR_5045, MMAR_2763, MMAR_3289, MMAR_3294, MMAR_3549, MMAR_1548, MetaCyc_GJOB_2781_MONOMER, MetaCyc_GJOB_3308_MONOMER, MetaCyc_GJOB_3313_MONOMER, MMAR_3249, MetaCyc_GJOB_3268_MONOMER, MMAR_0208, MMAR_4375, MMAR_0210, MMAR_3256, MetaCyc_GJOB_208_MONOMER, MetaCyc_GJOB_4408_MONOMER, MMAR_2302, MMAR_2303, MMAR_4797, MMAR_4798, MMAR_1256, MMAR_4534, MMAR_2713, MetaCyc_GJOB_2731_MONOMER, MMAR_0792, MMAR_2821, MMAR_1753, MetaCyc_GJOB_1763_MONOMER, MMAR_0318, MMAR_4183, MMAR_2972, MMAR_5194, MMAR_5195, MMAR_5196, MetaCyc_GJOB_1664_MONOMER, MMAR_0209, MMAR_2703, MetaCyc_GJOB_210_MONOMER, MetaCyc_GJOB_3275_MONOMER, MMAR_2060, MMAR_5217, MetaCyc_GJOB_2076_MONOMER, MetaCyc_GJOB_5263_MONOMER, MMAR_2477, MMAR_2801, MMAR_1955, MMAR_3032, MetaCyc_GJOB_1232_MONOMER, MetaCyc_GJOB_5465_MONOMER, MetaCyc_GJOB_5466_MONOMER, MetaCyc_GJOB_4586_MONOMER